One subsystem of AGORA2 Escherichia coli DEC8E, a genome-scale metabolic model of Escherichia coli DEC8E, version 2.01: 3 reactions and 3 genes.

1. 2-Isopentenyl-diphosphate:ATP delta2-isopentenyltransferase
   ATP + Dimethylallyl diphosphate + H+ ⇌ Isopentenyladenosine-5-triphosphate + Diphosphate  (cytosol)
   Genes: BE87_RS05635 or WP_000764731.1

2. O-Acetyl-L-serine acetate-lyase (adding N6-substituted adenine)
   O-Acetyl-L-serine + trans-Zeatin ⇌ Acetate + H+ + Lupinate  (cytosol)
   Genes: WP_001109199.1

3. 2-Isopentenyl-diphosphate:ADP delta2-isopentenyltransferase
   ADP + Dimethylallyl diphosphate + H+ ⇌ Isopnetenyladenosine-5-diphosphate + Diphosphate  (cytosol)
   Genes: WP_000764731.1 or BE87_RS05635

Genes: BE87_RS05635, WP_000764731.1, WP_001109199.1

Subsystem: Zeatin biosynthesis